blankName (saracardoso/Metabolic_Models): Histidine metabolism
Organism: Homo sapiens
15 reactions and 45 genes.

- 5-formiminotetrahydrofolate + glutamate -> H+ + N-formimino-L-glutamate + THF in the cytosol. MAR04658 (EC 2.1.2.5), encoded by FTCD. PMID 10773664, 13672973, 14697341, 15272307, 7050870, 9677387. Closed in the default model.
- 4-aminobutyrate + ATP + histidine -> AMP + H+ + homocarnosine + PPi in the cytosol. Formation of homocarnosine (EC 6.3.2.11), encoded by CARNS1. PMID 448355, 487087. Closed in the default model.
- H2O + homocarnosine -> 4-aminobutyrate + histidine in the cytosol. Hydrolysis of homocarnosine (EC 3.4.13.18, 3.4.13.20), encoded by CNDP2 or CNDP1. PMID 2334521, 4026801. Closed in the default model.
- H+ + histidine -> CO2 + histamine in the cytosol. MAR04428 (EC 4.1.1.22, 4.1.1.28), encoded by DDC or HDC. PMID 11513473, 6778871. Closed in the default model.
- histamine + SAM -> H+ + N-methylhistamine + SAH in the cytosol. MAR04429 (EC 2.1.1.8), encoded by HNMT.
- H2O + N-methylhistamine + O2 -> H+ + H2O2 + methylimidazole-acetaldehyde + NH3 in the cytosol. MAR04430 (EC 1.4.3.4), encoded by AOC1 or MAOB or AOC3 or AOC2 or MAOA.
- H2O + methylimidazole-acetaldehyde + NAD+ -> 2 H+ + methylimidazoleacetic acid + NADH in the cytosol. MAR04431 (EC 1.2.1.5), encoded by ALDH3B1 or ALDH3A1 or ALDH3B2 or ALDH1A3.
- H2O + histamine + O2 -> H+ + H2O2 + imidazole-4-acetaldehyde + NH3 in the cytosol. MAR08783 (EC 1.4.3.6, 1.4.3.21, 1.4.3.22), encoded by AOC1 or AOC3 or AOC2.
- H2O + imidazole-4-acetaldehyde + NAD+ -> 2 H+ + imidazole-4-acetate + NADH in the cytosol. MAR08784 (EC 1.2.1.3), encoded by ALDH3A2 or ALDH2 or ALDH1B1 or ALDH9A1 or ALDH7A1.
- histidine -> H+ + NH3 + urocanate in the cytosol. MAR04437 (EC 4.3.1.3), encoded by HAL. PMID 9432011.
- H2O + urocanate -> 4-imidazolone-5-propanoate in the cytosol. MAR04712 (EC 4.2.1.49), encoded by UROC1. PMID 14702039. Closed in the default model.
- 4-imidazolone-5-propanoate + H2O -> H+ + N-formimino-L-glutamate in the cytosol. MAR04660 (EC 3.5.2.7), encoded by AMDHD1. PMID 13739526, 13914653. Closed in the default model.
- histidine + SAM <-> H+ + SAH + 3-Methylhistidine in the cytosol. Formation of Methyl-Histidine (EC 2.1.1.-), no gene assigned. PMID 21962087.
- acetyl-CoA + S-[2-carboxy-1-(1H-imidazol-4-yl)ethyl]-L-cysteine -> CoA + H+ + N-acetyl-S-[2-carboxy-1-(1H-imidazol-4-yl)ethyl]-L-cysteine in the cytosol. MAR05338 (EC 2.3.1.199), encoded by ELOVL5 or ELOVL1 or ELOVL4 or ELOVL3 or ELOVL7 or ELOVL6 or ELOVL2. PMID 8898873, 11669511. Closed in the default model.
- H2O + N-acetyl-S-[2-carboxy-1-(1H-imidazol-4-yl)ethyl]-L-cysteine -> acetate + S-[2-carboxy-1-(1H-imidazol-4-yl)ethyl]-L-cysteine in the cytosol. MAR05339 (EC 3.5.1.-), encoded by SIRT2 or SIRT6 or ACER3 or SIRT1 or SIRT5 or OARD1 or ACY3 or MACROD1 or NAAA or SIRT3 or NTAQ1 or NTAN1 or MACROD2 or SIRT7. PMID 11669511, 8898873. Closed in the default model.